Ascorbate and aldarate metabolism in Gardnerella vaginalis
Subsystem of 2702.528 (emmamglass/bacterialvaginosis_interactions), a genome-scale metabolic model of Gardnerella vaginalis. It holds 3 reactions and 2 genes.
The model file names no subsystems; reactions are grouped by the subsystem or pathway that their identifiers have in BiGG, VMH, KEGG or MetaCyc, so a group may be only a fragment of its pathway.
Gene identifiers with a prefix, such as lali:LA20249_09325, appear to be sequence matches in KEGG and can belong to other species.

reaction | equation | compartment | EC | gene rule | PMID
rxn01989_c: D-Glucarate hydro-lyase | D-Glucarate <-> 5-Dehydro-4-deoxy-D-glucarate + H2O | cytosol | 4.2.1.40 | lali:LA20249_09325 | -
rxn07845_c: D-glucarate hydro-lyase | D-Glucarate <-> 2-Dehydro-3-deoxy-D-glucarate + H2O | cytosol | 4.2.1.40 | lali:LA20249_09325 | -
rxn07486_c: rxn07486 | L-Ascorbate + Protein N-pros-phosphohistidine <-> L-Ascorbate 6-phosphate + Protein histidine | cytosol | 2.7.1.69 | gvh:HMPREF9231_0676 | -

Genes: lali:LA20249_09325, gvh:HMPREF9231_0676